A KEGG organism pathway
Organism: Curtobacterium sp. TXMA1 (Prokaryotes > Bacteria > Actinomycetota > Curtobacterium)
Genes are placed on KEGG's reference pathway by orthology. The organism may not use every step.
Only part of this genome's gene assignments is listed here.

## Reaction sequence 1 (genes listed for only part of it)
Step 1: D-Glucose 1-phosphate => dTDP-glucose. dTTP + D-Glucose 1-phosphate <=> Diphosphate + dTDP-glucose (R02328, EC 2.7.7.24). Catalysed by glucose-1-phosphate thymidylyltransferase: rfbA (LCG91_10295).
Step 2: dTDP-glucose => dTDP-4-oxo-6-deoxy-D-glucose. dTDP-glucose <=> dTDP-4-oxo-6-deoxy-D-glucose + H2O (R06513, EC 4.2.1.46). Catalysed by dTDP-glucose 4,6-dehydratase: rfbB (LCG91_10325).
Step 3: dTDP-4-oxo-6-deoxy-D-glucose => dTDP-4-dehydro-beta-L-rhamnose. Reaction R06514.
Step 4: dTDP-4-dehydro-beta-L-rhamnose => dTDP-L-rhamnose. dTDP-L-rhamnose + NADP+ <=> dTDP-4-dehydro-beta-L-rhamnose + NADPH + H+ (R02777, EC 1.1.1.133). Catalysed by dTDP-4-dehydrorhamnose reductase: rfbD (LCG91_10330).

## Further reactions
- dTDP-6-deoxy-beta-L-talose <=> dTDP-L-rhamnose (R10279, EC 5.1.3.25). Catalysed by dTDP-L-rhamnose 4-epimerase: LCG91_03195.

The pathway described above: Polyketide sugar unit biosynthesis - Curtobacterium sp. TXMA1
KEGG pathway curt00523
Class: Metabolism > Metabolism of terpenoids and polyketides

## Modules complete in this genome
- dTDP-L-Rha biosynthesis, Glc-1P => dTDP-L-Rha (M00793)
